Path2Models BMID000000141552: Tyrosine metabolism
Organism: Porphyromonas gingivalis (strain ATCC BAA-308 / W83)
3 reactions and 3 genes.
The model assigns no subsystems; reactions are grouped by the KEGG pathway of their KEGG reaction, so a group may be only a fragment of its pathway. Arrows are two-way because the pipeline did not curate directions.

1. Succinate-semialdehyde:NADP+ oxidoreductase (MNXR4910_i), EC 1.2.1.16, 1.2.1.79
   2 H(+) + succinate(2-) + NADPH <=> 4-oxobutanoate + H2O + NADP(+)  (intracellular)
   Genes: MetaCyc_GHX8_628_MONOMER or MetaCyc_GHX8_1154_MONOMER

2. Succinate-semialdehyde:NAD+ oxidoreductase (MNXR4909_i), EC 1.2.1.16, 1.2.1.24
   2 H(+) + NADH(2-) + succinate(2-) <=> 4-oxobutanoate + H2O + NAD(+)  (intracellular)
   Genes: MetaCyc_GHX8_1154_MONOMER

3. 4-fumarylacetoacetate fumarylhydrolase (MNXR2339_i), EC 3.7.1.2
   H2O + 4-fumarylacetoacetate(2-) <=> H(+) + acetoacetate + fumarate(2-)  (intracellular)
   Genes: MetaCyc_GHX8_24_MONOMER